Reactions with no subsystem in an organism or community that the file does not name (part 1 of 2)
Subsystem of R_gnavus (DriesClose/Validation-PaRMMoSaHN), a genome-scale metabolic model of an organism or community that the file does not name. It holds 201 reactions and 91 genes.

1. trehalose transport via PEP:Pyr PTS
   Phosphoenolpyruvate [cytosol] + TRHL [extracellular space] => Pyruvate [cytosol] + Trehalose 6-phosphate [cytosol]
   Genes: BPNJPA_06420 or BPNJPA_09505 or BPNJPA_11545

2. L-ascorbate transport via PEP:Pyr PTS (periplasm)
   Phosphoenolpyruvate [cytosol] + L-Ascorbate [extracellular space] <=> Pyruvate [cytosol] + L-Ascorbate 6-phosphate [cytosol]
   Genes: BPNJPA_00360

3. ATP phosphohydrolase (polar-amino-acid-importing), EC 3.6.3.21
   H2O [cytosol] + ATP [cytosol] + L-Glutamate [extracellular space] => Phosphate [cytosol] + H+ [cytosol] + ADP [cytosol] + L-Glutamate [cytosol]
   Genes: BPNJPA_00765
   MetaNetX MNXR100299

4. Bacterial Gram-positive biomass reaction
   36.5027 H2O + 0.0051655 TPP + 41.3099 ATP + 0.0051655 NAD + 0.302882 L-Glutamate + 0.302882 L-Glutamine + 0.0051655 NADP + 0.0434227 UTP + 0.0051655 FAD + 0.0051655 Pyridoxal phosphate + 0.131708 L-Methionine + 0.0051655 S-Adenosyl-L-methionine + 0.0051655 CoA + 0.25153 L-Serine + 0.310489 L-Alanine + 0.065235 GTP + 0.172124 L-Aspartate + 0.475006 Glycine + 0.37563 L-Lysine + 0.172124 L-Asparagine + 0.00729445 Sulfate + 0.0051655 Riboflavin + 0.224427 L-Arginine + 0.0401912 CTP + 0.063239 L-Tryptophan + 0.204457 L-Phenylalanine + 0.128855 L-Tyrosine + 0.216819 L-Threonine + 0.0660919 L-Cysteine + 0.0051655 Tetrahydrofolate + 0.0051655 10-Formyltetrahydrofolate + 0.0051655 5-Methyltetrahydrofolate + 0.403208 L-Leucine + 0.0142772 dATP + 0.0051655 Putrescine + 0.0950963 L-Histidine + 0.357086 L-Valine + 0.186864 L-Proline + 0.0277901 dGTP + 0.0051655 Spermidine + 0.0142772 TTP + 0.313818 L-Isoleucine + 0.0277901 dCTP + 0.0051655 Siroheme + 0.00729445 Fe2+ + 0.0051655 Calomide + 0.00189232 Bactoprenyl diphosphate + 0.00729445 Co2+ + 0.0051655 Heme + 0.00729445 Mn2+ + 0.00729445 Zn2+ + 0.00729445 fe3 + 0.0051655 ACP + 0.00729445 Ca2+ + 0.00729445 Cu2+ + 0.00729445 K+ + 0.0051655 GSH + 0.00729445 Cl- + 0.00729445 Mg + 0.00868943 phosphatidylethanolamine dioctadecanoyl + 0.00189232 glycerol teichoic acid (n=45), linked, unsubstituted + 0.00189232 glycerol teichoic acid (n=45), linked, glucose substituted + 0.00189232 glycerol teichoic acid (n=45), linked, D-ala substituted + 0.00868943 Diisoheptadecanoylphosphatidylethanolamine + 0.00868943 Dianteisoheptadecanoylphosphatidylethanolamine + 0.00868943 Phosphatidylglycerol dioctadecanoyl + 0.00868943 Stearoylcardiolipin (B. subtilis) + 0.00868943 Diisoheptadecanoylphosphatidylglycerol + 0.00868943 Isoheptadecanoylcardiolipin (B. subtilis) + 0.00868943 Dianteisoheptadecanoylphosphatidylglycerol + 0.00868943 Anteisoheptadecanoylcardiolipin (B. subtilis) + 0.00189232 tcam + 0.00189232 Peptidoglycan polymer (n subunits) + 0.00189232 Stearoyllipoteichoic acid (n=24), linked, unsubstituted + 0.00189232 Isoheptadecanoyllipoteichoic acid (n=24), linked, unsubstituted + 0.00189232 Anteisoheptadecanoyllipoteichoic acid (n=24), linked, unsubstituted + 0.00189232 Stearoyllipoteichoic acid (n=24), linked, glucose substituted + 0.00189232 Isoheptadecanoyllipoteichoic acid (n=24), linked, glucose substituted + 0.00189232 Anteisoheptadecanoyllipoteichoic acid (n=24), linked, glucose substituted + 0.00189232 Stearoyllipoteichoic acid (n=24), linked, N-acetyl-D-glucosamine + 0.00189232 Isoheptadecanoyllipoteichoic acid (n=24), linked, N-acetyl-D-glucosamine + 0.00189232 Anteisoheptadecanoyllipoteichoic acid (n=24), linked, N-acetyl-D-glucosamine + 0.00189232 Stearoyllipoteichoic acid (n=24), linked, D-alanine substituted + 0.00189232 Isoheptadecanoyllipoteichoic acid (n=24), linked, D-alanine substituted + 0.00189232 Anteisoheptadecanoyllipoteichoic acid (n=24), linked, D-alanine substituted => 0.285899 PPi + 41.2497 Phosphate + 41.257 H+ + 41.257 ADP + 0.0051655 Dimethylbenzimidazole + 0.00756929 Peptidoglycan polymer (n-1 subunits) + 0.0051655 apo-ACP + 0.0051655 Cobinamide + Biomass  (cytosol)

5. D-Glucose-ABC transport, EC 7.5.2.-
   H2O [cytosol] + ATP [cytosol] + D-Glucose [extracellular space] => Phosphate [cytosol] + H+ [cytosol] + D-Glucose [cytosol] + ADP [cytosol]
   Genes: BPNJPA_03120 or BPNJPA_12260 or BPNJPA_14705 or BPNJPA_15245
   MetaNetX MNXR100236

6. ATP phosphohydrolase (polar-amino-acid-importing), EC 3.6.3.21
   H2O [cytosol] + ATP [cytosol] + L-Aspartate [extracellular space] => Phosphate [cytosol] + H+ [cytosol] + ADP [cytosol] + L-Aspartate [cytosol]
   Genes: BPNJPA_00765
   MetaNetX MNXR96103

7. sulfate-transporting ATPase, EC 3.6.3.25
   H2O [cytosol] + ATP [cytosol] + Sulfate [extracellular space] => Phosphate [cytosol] + H+ [cytosol] + ADP [cytosol] + Sulfate [cytosol]
   MetaNetX MNXR104655

8. sulfate transport in via proton symport, EC 2.A.53.-.-
   Sulfate [extracellular space] + 2 H+ [extracellular space] <=> 2 H+ [cytosol] + Sulfate [cytosol]
   Genes: BPNJPA_04785

9. sulfate transport via sodium symport
   Sulfate [extracellular space] + 2 Na+ [extracellular space] <=> Sulfate [cytosol] + 2 Na+ [cytosol]
   Genes: BPNJPA_04785

10. ATP phosphohydrolase (polar-amino-acid-importing), EC 3.6.3.21, 3.A.1.3.-
   H2O [cytosol] + ATP [cytosol] + L-Arginine [extracellular space] => Phosphate [cytosol] + H+ [cytosol] + ADP [cytosol] + L-Arginine [cytosol]
   Genes: BPNJPA_00765 or BPNJPA_06860
   MetaNetX MNXR95952

11. ornithine transport via ABC system, EC 3.6.3.21
   H2O [cytosol] + ATP [cytosol] + Ornithine [extracellular space] => Phosphate [cytosol] + H+ [cytosol] + ADP [cytosol] + Ornithine [cytosol]
   Genes: BPNJPA_00765
   MetaNetX MNXR102222

12. choline transport via ABC system
   H2O [cytosol] + ATP [cytosol] + Choline [extracellular space] => Phosphate [cytosol] + H+ [cytosol] + ADP [cytosol] + Choline [cytosol]
   Genes: BPNJPA_03120 or BPNJPA_09160

13. D-galactose transport via ABC system
   H2O [cytosol] + ATP [cytosol] + Galactose [extracellular space] => Phosphate [cytosol] + H+ [cytosol] + ADP [cytosol] + Galactose [cytosol]
   Genes: BPNJPA_03120 or BPNJPA_12260 or BPNJPA_14705 or BPNJPA_15245
   MetaNetX MNXR100023

14. putrescine transport via ABC system, EC 3.6.3.31
   H2O [cytosol] + ATP [cytosol] + Putrescine [extracellular space] => Phosphate [cytosol] + H+ [cytosol] + ADP [cytosol] + Putrescine [cytosol]
   Genes: BPNJPA_09160
   MetaNetX MNXR103338

15. nonpolar-amino-acid-transporting ATPase, EC 3.6.3.22
   H2O [cytosol] + ATP [cytosol] + L-Proline [extracellular space] => Phosphate [cytosol] + H+ [cytosol] + ADP [cytosol] + L-Proline [cytosol]
   Genes: BPNJPA_00765 or BPNJPA_05230 or BPNJPA_15245 or BPNJPA_15365
   MetaNetX MNXR103210

16. D-xylose transport via ABC system
   H2O [cytosol] + ATP [cytosol] + Xylose [extracellular space] => Phosphate [cytosol] + H+ [cytosol] + ADP [cytosol] + Xylose [cytosol]
   Genes: BPNJPA_00420 or BPNJPA_03120 or BPNJPA_12260 or BPNJPA_12460 or BPNJPA_14705 or BPNJPA_15245

17. D-xylose transport in via proton symport
   Xylose [extracellular space] + H+ [extracellular space] <=> H+ [cytosol] + Xylose [cytosol]
   Genes: BPNJPA_06040

18. nonpolar-amino-acid-transporting ATPase, EC 3.6.3.22
   H2O [cytosol] + ATP [cytosol] + L-Valine [extracellular space] => Phosphate [cytosol] + H+ [cytosol] + ADP [cytosol] + L-Valine [cytosol]
   Genes: BPNJPA_00765 or BPNJPA_06860
   MetaNetX MNXR105187

19. L-valine transport in via sodium symport
   L-Valine [extracellular space] + Na+ [extracellular space] <=> L-Valine [cytosol] + Na+ [cytosol]
   Genes: BPNJPA_08995
   MetaNetX MNXR105189

20. L-valine transport in via proton symport
   L-Valine [extracellular space] + H+ [extracellular space] <=> H+ [cytosol] + L-Valine [cytosol]
   Genes: BPNJPA_08995

21. ATP phosphohydrolase (polar-amino-acid-importing), EC 3.6.3.21
   H2O [cytosol] + ATP [cytosol] + L-Threonine [extracellular space] => Phosphate [cytosol] + H+ [cytosol] + ADP [cytosol] + L-Threonine [cytosol]
   Genes: BPNJPA_00765

22. ATP phosphohydrolase (taurine-importing), EC 3.6.3.36, 3.A.1.17.-
   H2O [cytosol] + ATP [cytosol] + Taurine [extracellular space] => Phosphate [cytosol] + H+ [cytosol] + ADP [cytosol] + Taurine [cytosol]
   Genes: BPNJPA_05020
   MetaNetX MNXR104732

23. Taurine transport via proton symport
   Taurine [extracellular space] + H+ [extracellular space] <=> H+ [cytosol] + Taurine [cytosol]
   Genes: BPNJPA_12615

24. L-arabinose transport via ABC system
   H2O [cytosol] + ATP [cytosol] + L-Arabinose [extracellular space] => Phosphate [cytosol] + H+ [cytosol] + ADP [cytosol] + L-Arabinose [cytosol]
   Genes: BPNJPA_00420 or BPNJPA_03120 or BPNJPA_12260 or BPNJPA_14705 or BPNJPA_15245

25. spermidine transport via ABC system, EC 3.6.3.31
   H2O [cytosol] + ATP [cytosol] + Spermidine [extracellular space] => Phosphate [cytosol] + H+ [cytosol] + ADP [cytosol] + Spermidine [cytosol]
   Genes: BPNJPA_09160
   MetaNetX MNXR104494

26. thiosulfate transport via ABC system, EC 3.6.3.25, 7.3.2.d
   H2O [cytosol] + ATP [cytosol] + H2S2O3 [extracellular space] => Phosphate [cytosol] + H+ [cytosol] + ADP [cytosol] + H2S2O3 [cytosol]
   MetaNetX MNXR104964

27. thiamine transport via ABC system, EC 7.6.2.p
   H2O [cytosol] + ATP [cytosol] + Thiamin [extracellular space] => Phosphate [cytosol] + H+ [cytosol] + ADP [cytosol] + Thiamin [cytosol]
   Genes: BPNJPA_05020
   MetaNetX MNXR104827

28. Glycine betaine transport via ABC system, EC 3.A.1.12.-
   H2O [cytosol] + ATP [cytosol] + BET [extracellular space] => Phosphate [cytosol] + H+ [cytosol] + ADP [cytosol] + BET [cytosol]
   Genes: BPNJPA_05230 or BPNJPA_09160 or BPNJPA_15245 or BPNJPA_15365
   MetaNetX MNXR100314

29. Vitamin ABC transport
   H2O [cytosol] + ATP [cytosol] + Vitamin B12 [extracellular space] => Phosphate [cytosol] + H+ [cytosol] + ADP [cytosol] + Vitamin B12 [cytosol]
   Genes: BPNJPA_08205 or BPNJPA_08210

30. ferrichrome transport via ABC system
   H2O [cytosol] + ATP [cytosol] + Ferrichrome [extracellular space] => Phosphate [cytosol] + H+ [cytosol] + ADP [cytosol] + Ferrichrome [cytosol]
   Genes: BPNJPA_08210
   MetaNetX MNXR99535

31. Uracil permease, EC 2.A.40.-.-
   H+ [extracellular space] + Uracil [extracellular space] <=> H+ [cytosol] + Uracil [cytosol]
   Genes: BPNJPA_04565 or BPNJPA_09950
   MetaNetX MNXR105148

32. transport of uracil [extraorganism-cytosol](secondary symport)
   H+ [extracellular space] + Uracil [periplasm] <=> H+ [cytosol] + Uracil [cytosol]
   Genes: BPNJPA_04565 or BPNJPA_09950

33. Transport of cytidine, extracellular
   H+ [extracellular space] + Cytidine [extracellular space] <=> H+ [cytosol] + Cytidine [cytosol]
   Genes: BPNJPA_00420
   MetaNetX MNXR97044

34. cytidine transport in via sodium symport
   Cytidine [extracellular space] + Na+ [extracellular space] <=> Cytidine [cytosol] + Na+ [cytosol]
   Genes: BPNJPA_00420

35. Xanthine ion-coupled transport, EC 2.A.40.-.-
   H+ [extracellular space] + XAN [extracellular space] <=> H+ [cytosol] + XAN [cytosol]
   Genes: BPNJPA_04565 or BPNJPA_05310 or BPNJPA_08285
   MetaNetX MNXR105227

36. transport of xanthine [extraorganism-cytosol](secondary symport)
   H+ [extracellular space] + XAN [periplasm] <=> H+ [cytosol] + XAN [cytosol]
   Genes: BPNJPA_04565 or BPNJPA_05310 or BPNJPA_08285

37. Guanosine ion-coupled transport
   H+ [extracellular space] + Guanosine [extracellular space] <=> H+ [cytosol] + Guanosine [cytosol]
   Genes: BPNJPA_08285

38. transport of guanosine [extraorganism-cytosol](secondary symport)
   H+ [extracellular space] + Guanosine [periplasm] <=> H+ [cytosol] + Guanosine [cytosol]
   Genes: BPNJPA_08285

39. Na+/malate symporter
   L-Malate [extracellular space] + 2 Na+ [extracellular space] <=> L-Malate [cytosol] + 2 Na+ [cytosol]
   Genes: BPNJPA_12615

40. Maltose permease MAL31, EC 2.A.56.-.-
   2 H+ [extracellular space] + L-Malate [extracellular space] <=> 2 H+ [cytosol] + L-Malate [cytosol]
   Genes: BPNJPA_12615

41. transport of malate [extraorganism-cytosol](secondary symport) TDT family
   H+ [extracellular space] + L-Malate [periplasm] <=> H+ [cytosol] + L-Malate [cytosol]
   Genes: BPNJPA_12615

42. phosphate Na+ symporter
   Phosphate [extracellular space] + 2 Na+ [extracellular space] <=> Phosphate [cytosol] + 2 Na+ [cytosol]
   Genes: BPNJPA_04605

43. Transport of citrate, extracellular, EC 2.A.1.6.-
   3 H+ [extracellular space] + Citrate [extracellular space] <=> 3 H+ [cytosol] + Citrate [cytosol]
   Genes: BPNJPA_04995 or BPNJPA_07075 or BPNJPA_13575

44. transport of citrate [extraorganism-cytosol](secondary symport)
   H+ [extracellular space] + Citrate [periplasm] <=> H+ [cytosol] + Citrate [cytosol]
   Genes: BPNJPA_04995 or BPNJPA_07075 or BPNJPA_13575

45. Alanine-Sodium symporter
   Na+ [extracellular space] + L-Alanine [extracellular space] <=> L-Alanine [cytosol] + Na+ [cytosol]
   Genes: BPNJPA_00555 or BPNJPA_05370
   MetaNetX MNXR95692

46. L-alanine transport in via proton symport
   H+ [extracellular space] + L-Alanine [extracellular space] <=> H+ [cytosol] + L-Alanine [cytosol]
   Genes: BPNJPA_00555 or BPNJPA_05370
   MetaNetX MNXR95704

47. Biotin ABC transporter
   H2O [cytosol] + ATP [cytosol] + BIOT [extracellular space] => Phosphate [cytosol] + H+ [cytosol] + ADP [cytosol] + BIOT [cytosol]
   Genes: BPNJPA_03085

48. D-glucose transport via PEP:Pyr PTS
   Phosphoenolpyruvate [cytosol] + D-Glucose [extracellular space] => Pyruvate [cytosol] + D-glucose-6-phosphate [cytosol]
   Genes: BPNJPA_01590 or BPNJPA_06420 or BPNJPA_12790 or BPNJPA_14020

49. SERt2, EC 2.A.42.-.-
   H+ [extracellular space] + L-Serine [extracellular space] <=> H+ [cytosol] + L-Serine [cytosol]
   Genes: BPNJPA_06190
   MetaNetX MNXR104352

50. L-serine via sodium symport (periplasm)
   Na+ [extracellular space] + L-Serine [extracellular space] <=> L-Serine [cytosol] + Na+ [cytosol]
   Genes: BPNJPA_06190
   MetaNetX MNXR104346

51. Inorganic phosphate transporter, EC 2.A.20.-.-
   Phosphate [extracellular space] + 2 H+ [extracellular space] <=> Phosphate [cytosol] + 2 H+ [cytosol]
   Genes: BPNJPA_04605
   MetaNetX MNXR102872

52. INSt2r
   H+ [extracellular space] + Inosine [extracellular space] <=> H+ [cytosol] + Inosine [cytosol]
   Genes: BPNJPA_00420
   MetaNetX MNXR100850

53. transport of inosine [extraorganism-cytosol](secondary symport)
   H+ [extracellular space] + Inosine [periplasm] <=> H+ [cytosol] + Inosine [cytosol]
   Genes: BPNJPA_00420

54. ADNt2r
   H+ [extracellular space] + Adenosine [extracellular space] <=> H+ [cytosol] + Adenosine [cytosol]
   Genes: BPNJPA_00420
   MetaNetX MNXR95461

55. transport of adenosine [extraorganism-cytosol](secondary symport)
   H+ [extracellular space] + Adenosine [periplasm] <=> H+ [cytosol] + Adenosine [cytosol]
   Genes: BPNJPA_00420

56. Ammonia transport via diffusion
   NH3 [extracellular space] <=> NH3 [cytosol]
   Genes: BPNJPA_05105
   MetaNetX MNXR101950

57. N-Acetyl-D-glucosamine transport via PEP:Pyr PTS
   Phosphoenolpyruvate [cytosol] + N-Acetyl-D-glucosamine [extracellular space] => Pyruvate [cytosol] + N-Acetyl-D-glucosamine 6-phosphate [cytosol]
   Genes: BPNJPA_01590

58. cellobiose transport via PEP:Pyr PTS
   Phosphoenolpyruvate [cytosol] + CELB [extracellular space] => Pyruvate [cytosol] + cellobiose 6-phoshate [cytosol]
   Genes: BPNJPA_02850 or BPNJPA_09505

59. iron (II) transport via ABC system
   H2O [cytosol] + ATP [cytosol] + Fe2+ [extracellular space] => Phosphate [cytosol] + H+ [cytosol] + ADP [cytosol] + Fe2+ [cytosol]
   Genes: BPNJPA_03120 or BPNJPA_04740 or BPNJPA_04780 or BPNJPA_05300 or BPNJPA_07165 or BPNJPA_08210 or BPNJPA_09160 or BPNJPA_09745 or BPNJPA_11895 or BPNJPA_14625

60. D-fructose transport via PEP:Pyr PTS
   Phosphoenolpyruvate [cytosol] + D-Fructose [extracellular space] => Pyruvate [cytosol] + D-fructose-1-phosphate [cytosol]
   Genes: BPNJPA_01590 or BPNJPA_09505 or BPNJPA_09550 or BPNJPA_10475 or BPNJPA_12790 or BPNJPA_14020

61. D-glucosamine transport via PEP:Pyr PTS
   Phosphoenolpyruvate [cytosol] + GLUM [extracellular space] => Pyruvate [cytosol] + D-Glucosamine phosphate [cytosol]
   Genes: BPNJPA_01590 or BPNJPA_02850 or BPNJPA_03060 or BPNJPA_06420 or BPNJPA_09505 or BPNJPA_12790

62. D-gluconate transport via proton symport, reversible
   H+ [extracellular space] + GLCN [extracellular space] <=> H+ [cytosol] + GLCN [cytosol]
   Genes: BPNJPA_06190 or BPNJPA_06290 or BPNJPA_12615 or BPNJPA_12790
   MetaNetX MNXR100209

63. glycine transport in/out via proton symport, EC 2.A.3.1.-
   Glycine [extracellular space] + H+ [extracellular space] <=> H+ [cytosol] + Glycine [cytosol]
   Genes: BPNJPA_00555 or BPNJPA_05370
   MetaNetX MNXR100368

64. glycine transport in via sodium symport (periplasm)
   Glycine [extracellular space] + Na+ [extracellular space] <=> Glycine [cytosol] + Na+ [cytosol]
   Genes: BPNJPA_00555 or BPNJPA_05370

65. potassium irreversible transport via proton symporter, EC 2.A.37.-.-
   H+ [cytosol] + K+ [extracellular space] <=> H+ [extracellular space] + K+ [cytosol]
   Genes: BPNJPA_00120 or BPNJPA_01410 or BPNJPA_04595 or BPNJPA_05340 or BPNJPA_14195
   MetaNetX MNXR100951

66. maltose transport via PEP:Pyr PTS
   Phosphoenolpyruvate [cytosol] + Maltose [extracellular space] => Pyruvate [cytosol] + maltose-6-phosphate [cytosol]
   Genes: BPNJPA_06420

67. D-mannose transport via PEP:Pyr PTS
   Phosphoenolpyruvate [cytosol] + D-Mannose [extracellular space] => Pyruvate [cytosol] + D-mannose-6-phosphate [cytosol]
   Genes: BPNJPA_09505 or BPNJPA_12790 or BPNJPA_14025

68. Na(+)-transporting ATPase, EC 3.6.3.7, 7.2.2.1, 7.2.2.3
   H2O [cytosol] + ATP [cytosol] + Na+ [cytosol] => Phosphate [cytosol] + H+ [cytosol] + ADP [cytosol] + Na+ [extracellular space]
   Genes: BPNJPA_01450 or BPNJPA_06140 or BPNJPA_06815 or BPNJPA_07125 or BPNJPA_07130 or BPNJPA_07185 or BPNJPA_09160 or BPNJPA_11465 or BPNJPA_13480 or BPNJPA_14265 or BPNJPA_14775
   MetaNetX MNXR101802

69. propionate transp or t in via proton symp or t, EC 2.A.20.-.-
   H+ [extracellular space] + Propionate [extracellular space] <=> H+ [cytosol] + Propionate [cytosol]
   Genes: BPNJPA_06190

70. Na+/Propionate symporter (periplasm)
   Na+ [extracellular space] + Propionate [extracellular space] <=> Na+ [cytosol] + Propionate [cytosol]
   Genes: BPNJPA_06190

71. diphosphate transport in via ABC system
   H2O [cytosol] + ATP [cytosol] + PPi [extracellular space] => PPi [cytosol] + Phosphate [cytosol] + H+ [cytosol] + ADP [cytosol]
   Genes: BPNJPA_01450

72. L-rhamnose transport via proton symport
   H+ [extracellular space] + L-Rhamnose [extracellular space] <=> H+ [cytosol] + L-Rhamnose [cytosol]
   Genes: BPNJPA_04425
   MetaNetX MNXR104041

73. salicin transport via PEP:Pyr PTS
   Phosphoenolpyruvate [cytosol] + Salicin [extracellular space] => Pyruvate [cytosol] + Salicin-6P [cytosol]
   Genes: BPNJPA_00540 or BPNJPA_09505

74. sucrose transport via PEP:Pyr PTS
   Phosphoenolpyruvate [cytosol] + Sucrose [extracellular space] => Pyruvate [cytosol] + 6-Phosphosucrose [cytosol]
   Genes: BPNJPA_09505 or BPNJPA_11545

75. L-tryptophan transport in via proton symport, EC 2.A.3.1.-
   H+ [extracellular space] + L-Tryptophan [extracellular space] <=> H+ [cytosol] + L-Tryptophan [cytosol]
   Genes: BPNJPA_09250
   MetaNetX MNXR104950

76. Xanthosine transport via proton symport
   H+ [extracellular space] + Xanthosine [extracellular space] <=> H+ [cytosol] + Xanthosine [cytosol]
   Genes: BPNJPA_00420
   MetaNetX MNXR105246

77. Butyrate transport via proton symport, reversible
   H+ [extracellular space] + Butyrate [extracellular space] <=> H+ [cytosol] + Butyrate [cytosol]
   Genes: BPNJPA_06190

78. Adonitol transport in via proton symport
   H+ [extracellular space] + Ribitol [extracellular space] <=> H+ [cytosol] + Ribitol [cytosol]
   Genes: BPNJPA_01590

79. L-fucose transport via proton symport
   H+ [extracellular space] + L-Fucose [extracellular space] <=> H+ [cytosol] + L-Fucose [cytosol]
   Genes: BPNJPA_03120

80. L-alanine transport via ABC system (periplasm), EC 3.6.3.22
   H2O [cytosol] + ATP [cytosol] + L-Alanine [extracellular space] => Phosphate [cytosol] + H+ [cytosol] + ADP [cytosol] + L-Alanine [cytosol]
   Genes: BPNJPA_00765 or BPNJPA_04425 or BPNJPA_04430 or BPNJPA_06860

81. Chloride/proton antiport
   H+ [cytosol] + 2 Cl- [extracellular space] <=> H+ [extracellular space] + 2 Cl- [cytosol]
   Genes: BPNJPA_04785 or BPNJPA_08350 or BPNJPA_13575
   MetaNetX MNXR96796

82. Cyanate transport via proton symport (periplasm)
   H+ [extracellular space] + Cyanate [extracellular space] <=> H+ [cytosol] + Cyanate [cytosol]
   Genes: BPNJPA_15245

83. deoxyguanosine transport in via proton symport (periplasm)
   H+ [extracellular space] + Deoxyguanosine [extracellular space] <=> H+ [cytosol] + Deoxyguanosine [cytosol]
   Genes: BPNJPA_00420

84. Fructose transport via PEP:Pyr PTS (f6p generating) (periplasm)
   Phosphoenolpyruvate [cytosol] + D-Fructose [extracellular space] => Pyruvate [cytosol] + D-fructose-6-phosphate [cytosol]
   Genes: BPNJPA_01590 or BPNJPA_09505 or BPNJPA_09550 or BPNJPA_10475 or BPNJPA_12790 or BPNJPA_14020

85. D-galactonate transport via proton symport (periplasm)
   H+ [extracellular space] + D-Galactonate [extracellular space] <=> H+ [cytosol] + D-Galactonate [cytosol]
   Genes: BPNJPA_12615
   MetaNetX MNXR99960

86. Mercury (Hg+2) ABC transporter (periplasm)
   H2O [cytosol] + ATP [cytosol] + Hg2+ [cytosol] => Phosphate [cytosol] + H+ [cytosol] + ADP [cytosol] + Hg2+ [extracellular space]
   Genes: BPNJPA_12740

87. L-idonate transport via proton symport, reversible (periplasm), EC 3.6.3.-
   H+ [extracellular space] + L-Idonate [extracellular space] <=> H+ [cytosol] + L-Idonate [cytosol]
   Genes: BPNJPA_06190
   MetaNetX MNXR100803

88. K(+)-importing ATPase, EC 3.6.3.10, 3.6.3.12, 7.2.2.d
   H2O [cytosol] + ATP [cytosol] + K+ [extracellular space] => Phosphate [cytosol] + H+ [cytosol] + ADP [cytosol] + K+ [cytosol]
   Genes: BPNJPA_06140 or BPNJPA_06360 or BPNJPA_06815
   MetaNetX MNXR100657